One subsystem of SRR9206446.asm1 (Gibbons-Lab/2021_microbiome_course_data), a genome-scale metabolic model of an organism or community that the file does not name: 7 reactions and 1 gene.
The model file names no subsystems; reactions are grouped by the subsystem or pathway that their identifiers have in BiGG, VMH, KEGG or MetaCyc, so a group may be only a fragment of its pathway.

1. Acetamide transport, extracellular
   Acetamide [extracellular space] -> Acetamide [cytosol]
   MetaNetX MNXR95496

2. AM2Et
   2-Aminoethylphosphonate [extracellular space] -> 2-Aminoethylphosphonate [cytosol]

3. Release of biotin across the basolatral membrane
   Biotin [cytosol] <-> Biotin [extracellular space]
   Rhea 28458, 28459; MetaNetX MNXR96333

4. DH23t
   2,3-Dihydroxybenzoate [cytosol] + H+ [cytosol] -> 2,3-dihydroxybenzoate [extracellular space]

5. HAMt
   Hydroxylamine [extracellular space] -> Hydroxylamine [cytosol]

6. IBTOLt
   Isobutanol [cytosol] -> Isobutanol [extracellular space]

7. Inorganic phosphate exchange, diffusion
   Phosphate [cytosol] -> Phosphate [extracellular space]
   Genes: k141_110_34
   Rhea 32823, 32824; MetaNetX MNXR102871

Subsystem: Transport of unknown mechanism